Pathway: Bacterial chemotaxis - Bacillus thuringiensis serovar kurstaki HD-1
KEGG pathway bthi02030
Organism: Bacillus thuringiensis serovar kurstaki HD-1 (Prokaryotes > Bacteria > Bacilli > Bacillus)
Derived from the reference map by orthology, which does not show that the pathway is active here.
Class: Cellular Processes > Cell motility

Interactions and regulation (reference wiring, genes placed by orthology)
- Key: -> activation, -| inhibition, => induced expression, =| repressed expression, --- binding, -+- dissociation, ..> indirect effect, -/- lost interaction, ... state change.
- BTK_09465 [cheA]/BTK_05820 [cheA] -> BTK_09460 [cheY]; BTK_09595 [cheV] (phosphorylation)
- BTK_09460 [cheY] ..> the complex of BTK_09470 [fliN]/BTK_09630 [fliN]/BTK_09640 [fliN] + fliM + fliG
- the complex of BTK_09470 [fliN]/BTK_09630 [fliN]/BTK_09640 [fliN] + fliM + fliG ..> the complex of BTK_09450 [motA]/BTK_23685 [motA] + motB/BTK_09455 [motB]
- BTK_09485 [cheR]/BTK_05815 [cheR] -> BTK_06460 [mcp] group (BTK_06460 [mcp], BTK_02500 [mcp], BTK_02595 [mcp], BTK_03175 [mcp], BTK_03270 [mcp], BTK_04040 [mcp], BTK_17925 [mcp], BTK_18605 [mcp], BTK_10995 [mcp], BTK_26695 [mcp], BTK_26700 [mcp], BTK_26885 [mcp], BTK_32531 [mcp], BTK_30829 [mcp], BTK_26575 [mcp]) (methylation, inhibition)
- BTK_06460 [mcp] group -> BTK_09465 [cheA]/BTK_05820 [cheA]
- BTK_09470 [fliN]/BTK_09630 [fliN]/BTK_09640 [fliN] -| BTK_09460 [cheY] (dephosphorylation)
- D-Ribose -> BTK_03785 [rbsB]

Genes
- BTK_06460: methyl-accepting chemotaxis protein [K03406]
- BTK_02500: methyl-accepting chemotaxis protein [K03406]
- BTK_02595: methyl-accepting chemotaxis protein [K03406]
- BTK_03175: methyl-accepting chemotaxis protein [K03406]
- BTK_03270: methyl-accepting chemotaxis protein [K03406]
- BTK_04040: methyl-accepting chemotaxis protein [K03406]
- BTK_17925: methyl-accepting chemotaxis protein [K03406]
- BTK_18605: methyl-accepting chemotaxis protein [K03406]
- BTK_10995: methyl-accepting chemotaxis protein [K03406]
- BTK_26695: methyl-accepting chemotaxis protein [K03406]
- BTK_26700: methyl-accepting chemotaxis protein [K03406]
- BTK_26885: methyl-accepting chemotaxis protein [K03406]
- BTK_32531: Methyl-accepting chemotaxis protein [K03406]
- BTK_30829: Methyl-accepting chemotaxis protein [K03406]
- BTK_26575: methyl-accepting chemotaxis protein [K03406]
- BTK_03785: ribose ABC transporter ribose-binding protein [K10439]
- BTK_09465: chemotaxis protein CheA [K03407; EC 2.7.13.3]
- BTK_05820: sensor histidine kinase/response regulator [K03407; EC 2.7.13.3]
- BTK_09460: chemotaxis protein CheY [K03413]
- BTK_09595: chemotaxis protein CheV [K03415]
- BTK_09485: chemotaxis protein methyltransferase CheR [K00575; EC 2.1.1.80]
- BTK_05815: chemotaxis protein methyltransferase [K00575; EC 2.1.1.80]
- fliG (BTK_09550): flagellar motor switch protein G [K02410]
- fliM (BTK_09635): flagellar motor switch protein FliM [K02416]
- BTK_09470: flagellar motor switch protein [K02417]
- BTK_09630: flagellar motor switch protein [K02417]
- BTK_09640: flagellar motor switch protein [K02417]
- BTK_09450: flagellar motor protein MotP [K02556]
- BTK_23685: flagellar motor protein MotA [K02556]
- BTK_09455: flagellar motor protein MotS [K02557]
- motB (BTK_23680): flagellar motor protein MotB [K02557]
